1703345.0 (lanl/friendlyNets): genome-scale metabolic model of Niastella vici
File 1703345.0.xml in the GitHub repository lanl/friendlyNets.

The model has 1325 reactions, 1244 metabolites and 1062 genes. Metabolites by compartment: cytosol 1148, extracellular space 96.
The model file names no subsystems; reactions are grouped by the subsystem or pathway that their identifiers have in BiGG, VMH, KEGG or MetaCyc, so a group may be only a fragment of its pathway.

Subsystems (reactions, genes):
- Reactions with no subsystem: 282, 281
- Transport: 112, 133
- Exchange and demand reactions: 99, 0
- Purine metabolism: 73, 69
- Pyrimidine metabolism: 43, 39
- Fatty acid biosynthesis: 32, 14
- Porphyrin and chlorophyll metabolism: 29, 24
- Arginine and proline metabolism: 27, 27
- Glycine, serine and threonine metabolism: 22, 34
- Valine, leucine and isoleucine degradation: 21, 20
- Lipopolysaccharide biosynthesis: 21, 21
- Pentose phosphate pathway: 20, 29
- Pentose and glucuronate interconversions: 19, 18
- Cysteine and methionine metabolism: 18, 26
- Glycolysis / Gluconeogenesis: 18, 32
- Fatty acid elongation: 18, 8
- Phenylalanine, tyrosine and tryptophan biosynthesis: 18, 16
- Alanine, aspartate and glutamate metabolism: 17, 30
- Ubiquinone and other terpenoid-quinone biosynthesis: 17, 13
- Folate biosynthesis: 16, 21
- Pantothenate and CoA biosynthesis: 16, 8
- Histidine metabolism: 16, 17
- Nicotinate and nicotinamide metabolism: 16, 19
- Fructose and mannose metabolism: 14, 15
- Lysine biosynthesis: 14, 14
- Terpenoid backbone biosynthesis: 14, 9
- Starch and sucrose metabolism: 13, 32
- Citrate cycle (TCA cycle): 13, 16
- Amino sugar and nucleotide sugar metabolism: 12, 11
- Valine, leucine and isoleucine biosynthesis: 12, 10
- Fatty Acid Degradation: 11, 11
- Riboflavin metabolism: 10, 5
- biotin biosynthesis I: 10, 6
- Glyoxylate and dicarboxylate metabolism: 9, 7
- Streptomycin biosynthesis: 8, 23
- Phenylalanine metabolism: 8, 25
- Thiamine metabolism: 8, 6
- One carbon pool by folate: 8, 13
- Galactose metabolism: 8, 13
- Pyruvate metabolism: 7, 12
- Biotin metabolism: 7, 5
- molybdenum cofactor biosynthesis: 7, 5
- Peptidoglycan biosynthesis: 6, 6
- Vitamin B6 metabolism: 6, 5
- Methane metabolism: 6, 5
- Propanoate metabolism: 6, 10
- Glycerophospholipid metabolism: 5, 6
- Tryptophan metabolism: 5, 3
- Sulfur metabolism: 5, 9
- Tyrosine metabolism: 4, 8
- Nitrogen metabolism: 4, 6
- Carbon fixation in photosynthetic organisms: 4, 6
- Ascorbate and aldarate metabolism: 4, 3
- superpathway of chorismate metabolism: 4, 2
- Benzoate degradation: 3, 6
- Lysine degradation: 3, 2
- Butanoate metabolism: 3, 5
- D-Glutamine and D-glutamate metabolism: 3, 4
- Glutathione metabolism: 3, 8
- adenosylcobalamin biosynthesis II (aerobic): 3, 3
- Synthesis and degradation of ketone bodies: 3, 4
- Glycerolipid metabolism: 3, 9
- beta-Alanine metabolism: 3, 4
- ubiquinol-8 biosynthesis (eukaryotic): 3, 0
- glycine biosynthesis II: 3, 0
- 2-deoxy-D-glucose 6-phosphate degradation: 2, 2
- Inositol phosphate metabolism: 2, 1
- Aminobenzoate degradation: 2, 7
- Lipid A-core biosynthesis (E. coli K-12): 2, 4
- D-Alanine metabolism: 2, 3
- aerobic respiration I (cytochrome c): 2, 9
- long-chain fatty acid activation: 2, 3
- thiazole biosynthesis II (aerobic bacteria): 2, 2
- UDP-N-acetylmuramoyl-pentapeptide biosynthesis III (meso-diaminopimelate containing): 2, 0
- L-histidine degradation II: 2, 0
- L-methionine biosynthesis I: 2, 0
- sulfide oxidation III (persulfide dioxygenase): 2, 0
- Biosynthesis of siderophore group nonribosomal peptides: 1, 1
- superpathway of (Kdo)2-lipid A biosynthesis: 1, 1
- (aminomethyl)phosphonate degradation: 1, 4
- poly(ribitol phosphate) wall teichoic acid biosynthesis I (B. subtilis): 1, 1
- Cyanoamino acid metabolism: 1, 2
- L-lysine biosynthesis I: 1, 1
- glycerol degradation I: 1, 1
- catechol degradation to beta-ketoadipate: 1, 1
- Carbon fixation pathways in prokaryotes: 1, 1
- superoxide radicals degradation: 1, 1
- choline-O-sulfate degradation: 1, 1
- rubber biosynthesis: 1, 1
- heterolactic fermentation: 1, 1
- ATP biosynthesis: 1, 8
- Geraniol degradation: 1, 1
- superpathway of methylglyoxal degradation: 1, 1
- vancomycin resistance I: 1, 1
- acetoin degradation: 1, 2
- enterobacterial common antigen biosynthesis: 1, 1
- Caprolactam degradation: 1, 3
- Styrene degradation: 1, 1
- trehalose biosynthesis I: 1, 1
- Flavonoid biosynthesis: 1, 1
- superpathway of histidine, purine, and pyrimidine biosynthesis: 1, 1
- 9-decynoate biosynthesis: 1, 1
- muropeptide degradation: 1, 1
- sedoheptulose bisphosphate bypass: 1, 1
- pentose phosphate pathway (oxidative branch) I: 1, 1
- Sphingolipid metabolism: 1, 1
- superpathway of fucose and rhamnose degradation: 1, 1
- thiamine diphosphate biosynthesis I (E. coli): 1, 2
- cytidylyl molybdenum cofactor biosynthesis: 1, 1
- prenylated FMNH2 biosynthesis: 1, 1
- biotin biosynthesis II: 1, 2
- thiazole biosynthesis I (facultative anaerobic bacteria): 1, 1
- pyruvate fermentation to acetate and lactate I: 1, 4
- methylerythritol phosphate pathway I: 1, 1
- superpathway of menaquinol-8 biosynthesis II: 1, 1
- lipoate biosynthesis and incorporation III (Bacillus): 1, 1
- pyoverdine I biosynthesis: 1, 1
- glycogen degradation I: 1, 2
- L-lysine degradation VII: 1, 0
- pyridoxal 5'-phosphate biosynthesis II: 1, 0
- mixed acid fermentation: 1, 0
- L-cysteine degradation II: 1, 0
- sulfur oxidation II (Fe+3-dependent): 1, 0

Biomass reaction biomass: 0.00280616 Spermidine + 0.0250106 core oligosaccharide lipid A + 0.00280616 Ca2+ + 0.00280616 Calomide + 0.00280616 Tetrahydrofolate + 0.00280616 Ubiquinone-8 + 0.00280616 Heme + 0.00280616 Fe2+ + 0.0250106 Peptidoglycan polymer (n subunits) + 0.00280616 Menaquinone 8 + 0.00280616 Riboflavin + 0.00280616 NAD + 0.00280616 Siroheme + 40.1102 ATP + 0.219088 L-Glutamate + 0.0908319 UTP + 0.00280616 FMN + 0.00280616 CoA + 0.0311453 phosphatidylethanolamine dioctadecanoyl + 0.0311453 Phosphatidylglycerol dioctadecanoyl + 0.00280616 Sulfate + 0.427934 L-Alanine + DNA replication + 0.00280616 Mn2+ + 0.00280616 Zn2+ + 0.211073 L-Threonine + 0.00280616 10-Formyltetrahydrofolate + 0.00280616 Pyridoxal phosphate + 0.00280616 BIOT + 0.00280616 ACP + 0.246697 L-Arginine + 0.00280616 S-Adenosyl-L-methionine + 0.0157642 TTP + Protein biosynthesis + 0.135407 GTP + 0.375389 L-Leucine + 0.00280616 GSH + 0.00280616 Co2+ + 0.00280616 Cu2+ + 0.200831 L-Aspartate + 0.184355 L-Proline + 0.0841036 CTP + 0.00280616 2-Demethylmenaquinone 8 + 0.241799 L-Isoleucine + 0.219088 L-Glutamine + 0.00280616 NADP + 0.00280616 5-Methyltetrahydrofolate + 0.50987 Glycine + 0.154519 L-Phenylalanine + RNA transcription + 0.00280616 Putrescine + 0.0311453 Stearoylcardiolipin (B. subtilis) + 0.0162769 dCTP + 0.200831 L-Asparagine + 0.127801 L-Methionine + 0.00280616 UDP-N-acetylglucosamine + 0.0157642 dATP + 0.00280616 Cl- + 0.352233 L-Valine + 0.0250106 Bactoprenyl diphosphate + 0.120677 L-Tyrosine + 0.0472019 L-Tryptophan + 0.0162769 dGTP + 0.00280616 fe3 + 0.0761465 L-Cysteine + 0.00280616 TPP + 0.0792636 L-Histidine + 35.5403 H2O + 0.00280616 FAD + 0.179456 L-Serine + 0.00280616 K+ + 0.285438 L-Lysine + 0.00280616 Mg => Biomass + 0.00280616 apo-ACP + 40 ADP + 40 H+ + 0.4846 PPi + 39.9972 Phosphate + 0.00280616 Dimethylbenzimidazole + 0.0250106 Peptidoglycan polymer (n-1 subunits) + 0.00280616 Cobinamide